Nicotinate and nicotinamide metabolism in Ligilactobacillus aviarius
Subsystem of Lactobacillus aviarius strain UMNLAv3 (Tjmoutinho/Lactobacillus), a genome-scale metabolic model of Ligilactobacillus aviarius. It holds 7 reactions and 6 genes.
The model file names no subsystems; reactions are grouped by the subsystem or pathway that their identifiers have in BiGG, VMH, KEGG or MetaCyc, so a group may be only a fragment of its pathway.

1. ATP:N-ribosylnicotinamide 5'-phosphotransferase, EC 2.7.1.22
   ATP + N-Ribosylnicotinamide <=> ADP + H+ + Nicotinamide ribonucleotide  (cytosol)
   Genes: 1606__SBML_DOT6SBML_DOT__peg_._669

2. ATP:nicotinamide-nucleotide adenylyltransferase, EC 2.7.7.1, 2.7.7.18
   ATP + Nicotinamide ribonucleotide <=> NAD + PPi  (cytosol)
   Genes: 1606__SBML_DOT6SBML_DOT__peg_._574

3. ATP:NAD+ 2'-phosphotransferase, EC 2.7.1.23
   ATP + NAD <=> NADP + ADP + H+  (cytosol)
   Genes: 1606__SBML_DOT6SBML_DOT__peg_._513

4. Nicotinate-nucleotide:pyrophosphate phosphoribosyltransferase (carboxylating), EC 2.4.2.19
   H+ + PRPP + Quinolinate => CO2 + PPi + Nicotinate ribonucleotide  (cytosol)
   Genes: 1606__SBML_DOT6SBML_DOT__peg_._1104

5. ATP:nicotinamide-nucleotide adenylyltransferase, EC 2.7.7.1, 2.7.7.18
   ATP + Nicotinate ribonucleotide <=> PPi + Deamido-NAD  (cytosol)
   Genes: 1606__SBML_DOT6SBML_DOT__peg_._574 or 1606__SBML_DOT6SBML_DOT__peg_._574

6. deamido-NAD+:ammonia ligase (AMP-forming), EC 6.3.1.5, 6.3.5.1
   ATP + NH3 + Deamido-NAD => NAD + PPi + AMP + 2 H+  (cytosol)
   Genes: 1606__SBML_DOT6SBML_DOT__peg_._370

7. Nicotinate D-ribonucleotide:diphosphate phosphoribosyltransferase, EC 2.4.2.11
   PPi + Nicotinate ribonucleotide <=> PRPP + Niacin  (cytosol)
   Genes: 1606__SBML_DOT6SBML_DOT__peg_._369